# Cardiolipin Biosynthesis CL(18:1(9Z)/18:1(9Z)/22:6(4Z,7Z,10Z,13Z,16Z,19Z)/18:0) (SMP0094559, PW095580)

Organism: Rattus norvegicus
Category: Metabolic

## Reactions and transport
1. NADH + Dihydroxyacetone phosphate + Hydrogen Ion => NAD + Glycerol 3-phosphate; catalysed by Glycerol-3-phosphate dehydrogenase [NAD(+)], cytoplasmic (Gpd1l)
2. Oleoyl-CoA + Glycerol 3-phosphate => Coenzyme A + LPA(18:1(9Z)/0:0); catalysed by Glycerol-3-phosphate acyltransferase 2, mitochondrial (Gpat2)
3. LPA(18:1(9Z)/0:0) + Oleoyl-CoA => Coenzyme A + PA(18:1(9Z)/18:1(9Z)); catalysed by 1-acylglycerol-3-phosphate O-acyltransferase 1
4. Transport: PA(18:1(9Z)/18:1(9Z)) [Mitochondrial Outer Membrane] => PA(18:1(9Z)/18:1(9Z)) [Mitochondrial Inner Membrane]
5. Cytidine triphosphate + PA(18:1(9Z)/18:1(9Z)) => CDP-DG(18:1(9Z)/18:1(9Z)) + Pyrophosphate; catalysed by Phosphatidate cytidylyltransferase (Cds2); EC 2.7.7.41
6. CDP-DG(18:1(9Z)/18:1(9Z)) + Glycerol 3-phosphate => Cytidine monophosphate + PGP(18:1(9Z)/18:1(9Z)); catalysed by CDP-diacylglycerol--glycerol-3-phosphate 3-phosphatidyltransferase (Pgs1); EC 2.7.8.5
7. Water + PGP(18:1(9Z)/18:1(9Z)) => PG(18:1(9Z)/18:1(9Z)) + Phosphate; catalysed by Phosphatidylglycerophosphatase and protein-tyrosine phosphatase 1 (Ptpmt1)
8. PG(18:1(9Z)/18:1(9Z)) + CDP-DG(22:6(4Z,7Z,10Z,13Z,16Z,19Z)/18:0) => Cytidine monophosphate + CL(18:1(9Z)/18:1(9Z)/22:6(4Z,7Z,10Z,13Z,16Z,19Z)/18:0); catalysed by Cardiolipin synthase (CMP-forming) (Crls1)

## Linked pathways
Glycolysis via Dihydroxyacetone phosphate

## Proteins
Phosphatidate cytidylyltransferase (Cds2, G3V8W2); Phosphatidylglycerophosphatase and protein-tyrosine phosphatase 1 (Ptpmt1, G3V7B6); CDP-diacylglycerol--glycerol-3-phosphate 3-phosphatidyltransferase (Pgs1, D4A5W8); Cardiolipin synthase (CMP-forming) (Crls1, Q5U2V5); Glycerol-3-phosphate dehydrogenase [NAD(+)] (Gpd1l, D3ZAP9); Glycerol-3-phosphate acyltransferase 2, mitochondrial (Gpat2, D3ZI76); 1-acylglycerol-3-phosphate O-acyltransferase 1

## Metabolites
CDP-DG(18:1(9Z)/18:1(9Z)); CDP-DG(22:6(4Z,7Z,10Z,13Z,16Z,19Z)/18:0); CL(18:1(9Z)/18:1(9Z)/22:6(4Z,7Z,10Z,13Z,16Z,19Z)/18:0); Coenzyme A; Cytidine monophosphate; Cytidine triphosphate; Dihydroxyacetone phosphate; Glycerol 3-phosphate; Hydrogen Ion; LPA(18:1(9Z)/0:0); NAD; NADH; Oleoyl-CoA; PA(18:1(9Z)/18:1(9Z)); PG(18:1(9Z)/18:1(9Z)); PGP(18:1(9Z)/18:1(9Z)); Phosphate; Pyrophosphate; Water

## Summary
Cardiolipin (CL) is an important component of the inner mitochondrial membrane where it constitutes about 20% of the total lipid composition. It is essential for the optimal function of numerous enzymes that are involved in mitochondrial energy metabolism (Wikipedia). Cardiolipin biosynthesis occurs mainly in the mitochondria, but there also exists an alternative synthesis route for CDP-diacylglycerol that takes place in the endoplasmic reticulum. This second route may supplement this pathway. All membrane-localized enzymes are coloured dark green in the image. First, dihydroxyacetone phosphate (or glycerone phosphate) from glycolysis is used by the cytosolic enzyme glycerol-3-phosphate dehydrogenase [NAD(+)] to synthesize sn-glycerol 3-phosphate. Second, the mitochondrial outer membrane enzyme glycerol-3-phosphate acyltransferase esterifies an acyl-group to the sn-1 position of sn-glycerol 3-phosphate to form 1-acyl-sn-glycerol 3-phosphate (lysophosphatidic acid or LPA). Third, the enzyme 1-acyl-sn-glycerol-3-phosphate acyltransferase converts LPA into phosphatidic acid (PA or 1,2-diacyl-sn-glycerol 3-phosphate) by esterifying an acyl-group to the sn-2 position of the glycerol backbone. PA is then transferred to the inner mitochondrial membrane to continue cardiolipin synthesis. Fourth, magnesium-dependent phosphatidate cytidylyltransferase catalyzes the conversion of PA into CDP-diacylglycerol. Fifth, CDP-diacylglycerol--glycerol-3-phosphate 3-phosphatidyltransferase synthesizes phosphatidylglycerophosphate (PGP). Sixth, phosphatidylglycerophosphatase and protein-tyrosine phosphatase dephosphorylates PGP to form phosphatidylglycerol (PG). Last, cardiolipin synthase catalyzes the synthesis of cardiolipin by transferring a phosphatidyl group from a second CDP-diacylglycerol to PG. It requires a divalent metal cation cofactor.